Clostridium_acetobutylicum_ATCC_824_SEED_model (yw595/SEED): Isoprenoid Biosynthesis
Organism: Clostridium acetobutylicum ATCC 824
3 reactions and 2 genes.

1. MECDPDH (rxn05293)
   NADH + H+ + 2-C-methyl-D-erythritol2-4-cyclodiphosphate → H2O + NAD + 1-Hydroxy-2-methyl-2-butenyl 4-diphosphate  (cytosol)
   Genes: peg.1951

2. 1-hydroxy-2-methyl-2-(E)-butenyl 4-diphosphate reductase (ipdp) (rxn08756), EC 1.17.1.2
   NADH + H+ + 1-Hydroxy-2-methyl-2-butenyl 4-diphosphate → H2O + NAD + Isopentenyldiphosphate  (cytosol)
   Genes: peg.2000

3. 1-hydroxy-2-methyl-2-(E)-butenyl 4-diphosphate reductase (dmpp) (rxn08352), EC 1.17.1.2
   NADH + H+ + 1-Hydroxy-2-methyl-2-butenyl 4-diphosphate → H2O + NAD + DMAPP  (cytosol)
   Genes: peg.2000

Genes: peg.2000, peg.1951